Model Exported from COBRA Toolbox (hongzhonglu/yeast_GEM_multi_omics_analysis): Pantothenate and coa biosynthesis
Organism: Saccharomyces cerevisiae S288C
9 reactions and 10 genes.

1. 2-dehydropantoate 2-reductase (r_0019)
   2-dehydropantoate + H+ + NADPH -> (R)-pantoate + NADP(+)  (cytoplasm)
   Genes: PAN5 [YHR063C]

2. pantothenate synthase (r_0843)
   (R)-pantoate + ATP + beta-alanine -> (R)-pantothenate + AMP + diphosphate + H+  (cytoplasm)
   Genes: PAN6 [YIL145C]

3. pantothenate kinase (r_0842)
   (R)-pantothenate + ATP -> (R)-4'-phosphopantothenic acid + ADP + H+  (cytoplasm)
   Genes: CAB1 [YDR531W]

4. phosphopantothenate-cysteine ligase (r_0905)
   (R)-4'-phosphopantothenic acid + CTP + L-cysteine -> CMP + diphosphate + H+ + N-[(R)-4-phosphonopantothenoyl]-L-cysteine  (cytoplasm)
   Genes: CAB2 [YIL083C]

5. phosphopantothenoylcysteine decarboxylase (r_0906)
   H+ + N-[(R)-4-phosphonopantothenoyl]-L-cysteine -> CO2 + pantetheine 4'-phosphate  (cytoplasm)
   Genes: CAB3 [YKL088W] and SIS2 [YKR072C] and VHS3 [YOR054C]

6. pantetheine-phosphate adenylyltransferase (r_0841)
   ATP + H+ + pantetheine 4'-phosphate -> 3'-dephospho-CoA + diphosphate  (cytoplasm)
   Genes: CAB4 [YGR277C]

7. dephospho-CoA kinase (r_1736)
   3'-dephospho-CoA + ATP -> ADP + CoA + H+  (cytoplasm)
   Genes: CAB5 [YDR196C]

8. 3-methyl-2-oxobutanoate hydroxymethyltransferase (r_0063)
   3-methyl-2-oxobutanoate + 5,10-methylenetetrahydrofolate + H2O -> 2-dehydropantoate + THF  (cytoplasm)
   Genes: ECM31 [YBR176W]

9. panthetheine-phosphate adenylyltransferase (r_1997)
   ATP + H+ + pantetheine 4'-phosphate -> 3'-dephospho-CoA + diphosphate  (cytoplasm)